Pathway: Biosynthesis of cofactors - Roseomonas mucosa (part 1 of 2)
KEGG pathway rmuc01240
Organism: Roseomonas mucosa (Prokaryotes > Bacteria > Alphaproteobacteria > Roseomonas)
Projected from a reference pathway through KEGG orthologs, so not all of it need apply to this organism.
Only part of this genome's gene assignments is listed here.
Class: Pathway map

Cobalamin biosynthesis, cobyrinate a,c-diamide => cobalamin (module M00122, complete in this genome)
(1) Cob(II)yrinate a,c diamide => Adenosyl cobyrinate a,c diamide. 2 ATP + 2 Cob(II)yrinate a,c diamide + [Reduced NADPH---hemoprotein reductase] <=> 2 Triphosphate + 2 Adenosyl cobyrinate a,c diamide + [Oxidized NADPH---hemoprotein reductase] (R12184, EC 2.5.1.17). Catalysed by cob(I)alamin adenosyltransferase: FOB66_06065; cob(I)alamin adenosyltransferase: cobO (FOB66_08915).
(2) Adenosyl cobyrinate a,c diamide => Adenosyl cobyrinate hexaamide. Adenosyl cobyrinate a,c diamide + 4 L-Glutamine + 4 ATP + 4 H2O <=> Adenosyl cobyrinate hexaamide + 4 L-Glutamate + 4 Orthophosphate + 4 ADP (R05225, EC 6.3.5.10). Catalysed by adenosylcobyric acid synthase: FOB66_08920.
(3) Adenosyl cobyrinate hexaamide => Adenosyl cobinamide. ATP + Adenosyl cobyrinate hexaamide + (R)-1-Aminopropan-2-ol <=> ADP + Orthophosphate + Adenosyl cobinamide (R07302, EC 6.3.1.10). Catalysed by adenosylcobinamide-phosphate synthase: cobD (FOB66_08930).
(4) Adenosyl cobinamide => Adenosyl cobinamide phosphate. Adenosyl cobinamide + ATP <=> Adenosyl cobinamide phosphate + ADP (R05221, EC 2.7.1.156). Catalysed by adenosylcobinamide kinase / adenosylcobinamide-phosphate guanylyltransferase: cobU (FOB66_08910). Alternatively: Adenosyl cobinamide + GTP <=> Adenosyl cobinamide phosphate + GDP (R06558, EC 2.7.1.156). Catalysed by adenosylcobinamide kinase / adenosylcobinamide-phosphate guanylyltransferase: cobU.
Alternative to steps 3-4: Adenosyl cobyrinate hexaamide => Adenosyl cobinamide phosphate. Adenosyl cobyrinate hexaamide + D-1-Aminopropan-2-ol O-phosphate + ATP <=> Adenosyl cobinamide phosphate + ADP + Orthophosphate (R06529, EC 6.3.1.10). Catalysed by adenosylcobinamide-phosphate synthase: cobD.
(5) Adenosyl cobinamide phosphate => Adenosine-GDP-cobinamide. Adenosyl cobinamide phosphate + GTP <=> Adenosine-GDP-cobinamide + Diphosphate (R05222, EC 2.7.7.62). Catalysed by adenosylcobinamide kinase / adenosylcobinamide-phosphate guanylyltransferase: cobU.
(6) New starting compound: Dimethylbenzimidazole => N1-(5-Phospho-alpha-D-ribosyl)-5,6-dimethylbenzimidazole. Nicotinate D-ribonucleotide + Dimethylbenzimidazole <=> Nicotinate + N1-(5-Phospho-alpha-D-ribosyl)-5,6-dimethylbenzimidazole + H+ (R04148, EC 2.4.2.21). Catalysed by nicotinate-nucleotide--dimethylbenzimidazole phosphoribosyltransferase: cobT (FOB66_08840).
(7) N1-(5-Phospho-alpha-D-ribosyl)-5,6-dimethylbenzimidazole => alpha-Ribazole. N1-(5-Phospho-alpha-D-ribosyl)-5,6-dimethylbenzimidazole + H2O <=> alpha-Ribazole + Orthophosphate (R04594, EC 3.1.3.73). Catalysed by alpha-ribazole phosphatase: FOB66_06765, FOB66_08825.
(8) Adenosine-GDP-cobinamide + alpha-Ribazole => Cobamide coenzyme. Cobamide coenzyme + GMP <=> Adenosine-GDP-cobinamide + alpha-Ribazole (R05223, EC 2.7.8.26). Catalysed by adenosylcobinamide-GDP ribazoletransferase: FOB66_08835.

Pyrimidine ribonucleotide biosynthesis, UMP => UDP/UTP,CDP/CTP (module M00052, complete in this genome)
(1) UMP <=> UDP. ATP + UMP <=> ADP + UDP (R00158, EC 2.7.4.22). Catalysed by uridylate kinase: FOB66_12180.
(2) UDP <=> UTP. ATP + UDP <=> ADP + UTP (R00156, EC 2.7.4.6). Catalysed by nucleoside-diphosphate kinase: FOB66_06425.
(3) UTP => CTP. ATP + UTP + Ammonia <=> ADP + Orthophosphate + CTP (R00571, EC 6.3.4.2). Catalysed by CTP synthase: FOB66_10175. Alternatively: ATP + UTP + L-Glutamine + H2O <=> ADP + Orthophosphate + CTP + L-Glutamate (R00573, EC 6.3.4.2). Catalysed by CTP synthase: FOB66_10175.
(4) CTP <=> CDP. ATP + CDP <=> ADP + CTP (R00570, EC 2.7.4.6). Catalysed by nucleoside-diphosphate kinase: FOB66_06425.

Coenzyme A biosynthesis, pantothenate => CoA (module M00120, complete in this genome)
(1) Pantothenate => D-4'-Phosphopantothenate. ATP + Pantothenate <=> ADP + D-4'-Phosphopantothenate (R03018, EC 2.7.1.33). Catalysed by type III pantothenate kinase: FOB66_12255.
(2) D-4'-Phosphopantothenate => (R)-4'-Phosphopantothenoyl-L-cysteine. CTP + D-4'-Phosphopantothenate + L-Cysteine <=> CMP + Diphosphate + (R)-4'-Phosphopantothenoyl-L-cysteine (R04231, EC 6.3.2.5). Catalysed by phosphopantothenoylcysteine decarboxylase / phosphopantothenate---cysteine ligase: FOB66_14340.
(3) (R)-4'-Phosphopantothenoyl-L-cysteine => Pantetheine 4'-phosphate. (R)-4'-Phosphopantothenoyl-L-cysteine <=> Pantetheine 4'-phosphate + CO2 (R03269, EC 4.1.1.36). Catalysed by phosphopantothenoylcysteine decarboxylase / phosphopantothenate---cysteine ligase: FOB66_14340.
(4) Pantetheine 4'-phosphate => Dephospho-CoA. ATP + Pantetheine 4'-phosphate <=> Diphosphate + Dephospho-CoA (R03035, EC 2.7.7.3). Catalysed by pantetheine-phosphate adenylyltransferase: coaD (FOB66_10580).
(5) Dephospho-CoA => CoA. ATP + Dephospho-CoA <=> ADP + CoA (R00130, EC 2.7.1.24). Catalysed by dephospho-CoA kinase: FOB66_18595.

Molybdenum cofactor biosynthesis, GTP => molybdenum cofactor (module M00880, complete in this genome)
(1) GTP => (8S)-3',8-Cyclo-7,8-dihydroguanosine 5'-triphosphate. GTP + S-Adenosyl-L-methionine + Reduced acceptor <=> (8S)-3',8-Cyclo-7,8-dihydroguanosine 5'-triphosphate + 5'-Deoxyadenosine + L-Methionine + Acceptor (R09394, EC 4.1.99.22). Catalysed by GTP 3',8-cyclase: moaA (FOB66_07485).
(2) (8S)-3',8-Cyclo-7,8-dihydroguanosine 5'-triphosphate => Precursor Z. (8S)-3',8-Cyclo-7,8-dihydroguanosine 5'-triphosphate + H2O <=> Precursor Z + Diphosphate (R11372, EC 4.6.1.17). Catalysed by cyclic pyranopterin monophosphate synthase: moaC (FOB66_10145).
(3) Precursor Z => Molybdopterin. Precursor Z + 2 Thiocarboxy-[sulfur-carrier protein] <=> Molybdopterin + 2 Sulfur-carrier protein (R09395, EC 2.8.1.12). Catalysed by molybdopterin synthase catalytic subunit: FOB66_15695.
(4) Molybdopterin => Adenylated molybdopterin. ATP + Molybdopterin <=> Diphosphate + Adenylated molybdopterin (R09726, EC 2.7.7.75). Catalysed by molybdopterin adenylyltransferase: moaB (FOB66_16550).
(5) Adenylated molybdopterin => Molybdoenzyme molybdenum cofactor. Adenylated molybdopterin + Molybdate <=> Molybdoenzyme molybdenum cofactor + AMP + H2O (R09735, EC 2.10.1.1). Catalysed by molybdopterin molybdotransferase: FOB66_09420, FOB66_10140.

Adenine ribonucleotide biosynthesis, IMP => ADP,ATP (module M00049, complete in this genome)
(1) IMP => N6-(1,2-Dicarboxyethyl)-AMP. GTP + IMP + L-Aspartate <=> GDP + Orthophosphate + N6-(1,2-Dicarboxyethyl)-AMP (R01135, EC 6.3.4.4). Catalysed by adenylosuccinate synthase: FOB66_12530.
(2) N6-(1,2-Dicarboxyethyl)-AMP => AMP. N6-(1,2-Dicarboxyethyl)-AMP <=> Fumarate + AMP (R01083, EC 4.3.2.2). Catalysed by adenylosuccinate lyase: FOB66_15905.
(3) AMP => ADP. ATP + AMP <=> 2 ADP (R00127, EC 2.7.4.3). Catalysed by adenylate kinase: FOB66_15315.
(4) ADP => ATP. ATP + NDP <=> ADP + Nucleoside triphosphate (R00331, EC 2.7.4.6). Catalysed by nucleoside-diphosphate kinase: FOB66_06425.

C1-unit interconversion, prokaryotes (module M00140, complete in this genome)
(1) Tetrahydrofolate => 5,10-Methylenetetrahydrofolate. 5,10-Methylenetetrahydrofolate + Glycine + H2O <=> Tetrahydrofolate + L-Serine (R00945, EC 2.1.2.1). Catalysed by glycine hydroxymethyltransferase: FOB66_10395.
(2) 5,10-Methylenetetrahydrofolate <=> 5,10-Methenyltetrahydrofolate. 5,10-Methylenetetrahydrofolate + NADP+ <=> 5,10-Methenyltetrahydrofolate + NADPH (R01220, EC 1.5.1.5). Catalysed by methylenetetrahydrofolate dehydrogenase (NADP+) / methenyltetrahydrofolate cyclohydrolase: folD (FOB66_18710).
(3) 5,10-Methenyltetrahydrofolate <=> 10-Formyltetrahydrofolate. 5,10-Methenyltetrahydrofolate + H2O <=> 10-Formyltetrahydrofolate + H+ (R01655, EC 3.5.4.9). Catalysed by methylenetetrahydrofolate dehydrogenase (NADP+) / methenyltetrahydrofolate cyclohydrolase: folD.
(4) 10-Formyltetrahydrofolate => Tetrahydrofolate. Tetrahydrofolate + Formate + ATP <=> ADP + Orthophosphate + 10-Formyltetrahydrofolate (R00943, EC 6.3.4.3). Catalysed by formate--tetrahydrofolate ligase: FOB66_06135.

Lipoic acid biosynthesis, plants and bacteria, octanoyl-ACP => dihydrolipoyl-E2/H (module M00881, complete in this genome)
(1) Octanoyl-[acp] => [Lipoyl-carrier protein E2]-N6-octanoyl-L-lysine. Octanoyl-[acp] + Lipoyl-carrier protein E2 <=> [Lipoyl-carrier protein E2]-N6-octanoyl-L-lysine + Acyl-carrier protein (R12427, EC 2.3.1.181). Catalysed by lipoyl(octanoyl) transferase: lipB (FOB66_07385).
(2) [Lipoyl-carrier protein E2]-N6-octanoyl-L-lysine => Enzyme N6-(dihydrolipoyl)lysine. [Lipoyl-carrier protein E2]-N6-octanoyl-L-lysine + [Fe-S] cluster scaffold protein carrying a [4Fe-4S]2+ cluster + 2 S-Adenosyl-L-methionine + 2 Reduced [2Fe-2S] ferredoxin + 8 H+ <=> Enzyme N6-(dihydrolipoyl)lysine + [Fe-S] cluster scaffold protein + 2 Hydrogen sulfide + 4 Fe2+ + 2 L-Methionine + 2 5'-Deoxyadenosine + 2 Oxidized [2Fe-2S] ferredoxin (R12423, EC 2.8.1.8). Catalysed by lipoyl synthase: lipA (FOB66_10230).
(3) From the substrate of step 1: Octanoyl-[acp] => [Glycine cleavage system H]-N6-octanoyl-L-lysine. Octanoyl-[acp] + Glycine cleavage system H <=> [Glycine cleavage system H]-N6-octanoyl-L-lysine + Acyl-carrier protein (R12428, EC 2.3.1.181). Catalysed by lipoyl(octanoyl) transferase: lipB.
(4) [Glycine cleavage system H]-N6-octanoyl-L-lysine => Dihydrolipoylprotein. [Glycine cleavage system H]-N6-octanoyl-L-lysine + [Fe-S] cluster scaffold protein carrying a [4Fe-4S]2+ cluster + 2 S-Adenosyl-L-methionine + 2 Reduced [2Fe-2S] ferredoxin + 8 H+ <=> Dihydrolipoylprotein + [Fe-S] cluster scaffold protein + 2 Hydrogen sulfide + 4 Fe2+ + 2 L-Methionine + 2 5'-Deoxyadenosine + 2 Oxidized [2Fe-2S] ferredoxin (R12424, EC 2.8.1.8). Catalysed by lipoyl synthase: lipA.

Glutathione biosynthesis, glutamate => glutathione (module M00118, complete in this genome)
(1) L-Glutamate => gamma-L-Glutamyl-L-cysteine. ATP + L-Glutamate + L-Cysteine <=> ADP + Orthophosphate + gamma-L-Glutamyl-L-cysteine (R00894, EC 6.3.2.2). Catalysed by glutamate---cysteine ligase: FOB66_18630.
(2) gamma-L-Glutamyl-L-cysteine => Glutathione. ATP + gamma-L-Glutamyl-L-cysteine + Glycine <=> ADP + Orthophosphate + Glutathione (R00497, EC 6.3.2.3). Catalysed by glutathione synthase: gshB (FOB66_18605).

Cobalamin biosynthesis, anaerobic, uroporphyrinogen III => sirohydrochlorin => cobyrinate a,c-diamide (module M00924, partly present)
(1) Uroporphyrinogen III => Precorrin 2. 2 S-Adenosyl-L-methionine + Uroporphyrinogen III <=> 2 S-Adenosyl-L-homocysteine + Precorrin 2 (R03194, EC 2.1.1.107). Catalysed by uroporphyrin-III C-methyltransferase / precorrin-2 dehydrogenase / sirohydrochlorin ferrochelatase: cobA (FOB66_06485); uroporphyrin-III C-methyltransferase: cobA (FOB66_05715).
(2) Precorrin 2 => Sirohydrochlorin. Precorrin 2 + NAD+ <=> Sirohydrochlorin + NADH + H+ (R03947, EC 1.3.1.76). Catalysed by uroporphyrin-III C-methyltransferase / precorrin-2 dehydrogenase / sirohydrochlorin ferrochelatase: cobA.
(3) Sirohydrochlorin => Cobalt-sirohydrochlorin. Reaction R05807.
(4) Cobalt-sirohydrochlorin => Cobalt-factor III. Cobalt-sirohydrochlorin + S-Adenosyl-L-methionine <=> Cobalt-factor III + S-Adenosyl-L-homocysteine (R05808, EC 2.1.1.151). Catalysed by precorrin-2/cobalt-factor-2 C20-methyltransferase: FOB66_08880.
(5) Cobalt-factor III => Cobalt-precorrin 4. S-Adenosyl-L-methionine + Cobalt-factor III + Reduced acceptor <=> S-Adenosyl-L-homocysteine + Cobalt-precorrin 4 + Acceptor (R11580, EC 2.1.1.272). Catalysed by precorrin-3B C17-methyltransferase / cobalt-factor III methyltransferase: cobJ (FOB66_08875).
(6) Cobalt-precorrin 4 => Cobalt-precorrin 5A. Cobalt-precorrin 4 + S-Adenosyl-L-methionine <=> Cobalt-precorrin 5A + S-Adenosyl-L-homocysteine (R05810, EC 2.1.1.271). Catalysed by precorrin-4/cobalt-precorrin-4 C11-methyltransferase: cobM (FOB66_08855).
(7) Cobalt-precorrin 5A => Cobalt-precorrin 5B. Cobalt-precorrin 5A + H2O <=> Cobalt-precorrin 5B + Acetaldehyde (R07772, EC 3.7.1.12). Catalysed by cobalt-precorrin 5A hydrolase: FOB66_08860.
(8) Cobalt-precorrin 5B => Cobalt-precorrin 6. Cobalt-precorrin 5B + S-Adenosyl-L-methionine <=> Cobalt-precorrin 6 + S-Adenosyl-L-homocysteine (R07773, EC 2.1.1.195). Catalysed by cobalt-precorrin-5B (C1)-methyltransferase: FOB66_08850.
(9) Cobalt-precorrin 6 => Cobalt-dihydro-precorrin 6. Cobalt-precorrin 6 + NADH + H+ <=> Cobalt-dihydro-precorrin 6 + NAD+ (R05812, EC 1.3.1.106). Catalysed by precorrin-6A/cobalt-precorrin-6A reductase: FOB66_08870.
(10) Cobalt-dihydro-precorrin 6 => Cobalt-precorrin 7. Cobalt-dihydro-precorrin 6 + S-Adenosyl-L-methionine <=> Cobalt-precorrin 7 + S-Adenosyl-L-homocysteine + CO2 (R07774, EC 2.1.1.196). Catalysed by precorrin-6B C5,15-methyltransferase / cobalt-precorrin-6B C5,C15-methyltransferase: FOB66_08865.
(11) Cobalt-precorrin 7 => Cobalt-precorrin 8. Cobalt-precorrin 7 + S-Adenosyl-L-methionine <=> Cobalt-precorrin 8 + S-Adenosyl-L-homocysteine (R07775, EC 2.1.1.289). Catalysed by precorrin-6B C5,15-methyltransferase / cobalt-precorrin-6B C5,C15-methyltransferase: FOB66_08865.
(12) Cobalt-precorrin 8 <=> Cobyrinate (R05814, EC 5.4.99.60). Catalysed by precorrin-8X/cobalt-precorrin-8 methylmutase: FOB66_08885.
(13) Cobyrinate => Cob(II)yrinate a,c diamide. Cobyrinate + 2 L-Glutamine + 2 ATP + 2 H2O <=> Cob(II)yrinate a,c diamide + 2 L-Glutamate + 2 ADP + 2 Orthophosphate (R05815, EC 6.3.5.11). Catalysed by cobyrinic acid a,c-diamide synthase: FOB66_08845.

Cobalamin biosynthesis, aerobic, uroporphyrinogen III => precorrin 2 => cobyrinate a,c-diamide (module M00925, partly present)
(1) Uroporphyrinogen III => Precorrin 2. Reaction R03194 (cobA), as in step 1 of module M00924.
(2) Precorrin 2 => Precorrin 3A. S-Adenosyl-L-methionine + Precorrin 2 <=> S-Adenosyl-L-homocysteine + Precorrin 3A + H+ (R03948, EC 2.1.1.130). Catalysed by precorrin-2/cobalt-factor-2 C20-methyltransferase: FOB66_08880.
(3) Precorrin 3A => Precorrin 3B. Precorrin 3A + Oxygen + NADH + H+ <=> Precorrin 3B + NAD+ + H2O (R05217, EC 1.14.13.83). Catalysed by precorrin-3B synthase: cobG (FOB66_08890).
(4) Precorrin 3B => Precorrin 4. S-Adenosyl-L-methionine + Precorrin 3B <=> S-Adenosyl-L-homocysteine + Precorrin 4 (R05180, EC 2.1.1.131). Catalysed by precorrin-3B C17-methyltransferase / cobalt-factor III methyltransferase: cobJ.
(5) Precorrin 4 => Precorrin 5. S-Adenosyl-L-methionine + Precorrin 4 <=> S-Adenosyl-L-homocysteine + Precorrin 5 (R05181, EC 2.1.1.133). Catalysed by precorrin-4/cobalt-precorrin-4 C11-methyltransferase: cobM.
(6) Precorrin 5 => Precorrin 6X. Reaction R05219.
(7) Precorrin 6X => Precorrin 6Y. Precorrin 6Y + NADP+ <=> Precorrin 6X + NADPH + H+ (R05150, EC 1.3.1.54). Catalysed by precorrin-6A/cobalt-precorrin-6A reductase: FOB66_08870.
(8) Precorrin 6Y => Precorrin 8X. 2 S-Adenosyl-L-methionine + Precorrin 6Y <=> 2 S-Adenosyl-L-homocysteine + Precorrin 8X + CO2 (R05149, EC 2.1.1.132). Catalysed by precorrin-6B C5,15-methyltransferase / cobalt-precorrin-6B C5,C15-methyltransferase: FOB66_08865.
(9) Precorrin 8X <=> Hydrogenobyrinate (R05177, EC 5.4.99.61). Catalysed by precorrin-8X/cobalt-precorrin-8 methylmutase: FOB66_08885.
(10) Hydrogenobyrinate => Hydrogenobyrinate a,c diamide. Hydrogenobyrinate + 2 L-Glutamine + 2 ATP + 2 H2O <=> Hydrogenobyrinate a,c diamide + 2 Orthophosphate + 2 L-Glutamate + 2 ADP (R05224, EC 6.3.5.9). Catalysed by cobyrinic acid a,c-diamide synthase: FOB66_08845.
(11) Hydrogenobyrinate a,c diamide => Cob(II)yrinate a,c diamide. Hydrogenobyrinate a,c diamide + Cobalt ion + ATP + H2O <=> Cob(II)yrinate a,c diamide + Orthophosphate + ADP + H+ (R05227, EC 6.6.1.2). Catalysed by cobaltochelatase CobN: cobN (FOB66_08895); cobaltochelatase CobS: cobS (FOB66_14250); cobaltochelatase CobT: cobT (FOB66_14255).

Heme biosynthesis, plants and bacteria, glutamate => heme (module M00121, partly present)
(1) L-Glutamate => L-Glutamyl-tRNA(Glu). tRNA(Glu) + L-Glutamate + ATP <=> L-Glutamyl-tRNA(Glu) + Diphosphate + AMP (R05578, EC 6.1.1.17). Catalysed by glutamyl-tRNA synthetase: FOB66_10125, FOB66_13850.
(2) L-Glutamyl-tRNA(Glu) => (S)-4-Amino-5-oxopentanoate. Reaction R04109.
(3) (S)-4-Amino-5-oxopentanoate => 5-Aminolevulinate. 5-Aminolevulinate <=> (S)-4-Amino-5-oxopentanoate (R02272, EC 5.4.3.8). Catalysed by glutamate-1-semialdehyde 2,1-aminomutase: FOB66_02125, FOB66_21110.
(4) 5-Aminolevulinate => Porphobilinogen. 2 5-Aminolevulinate <=> Porphobilinogen + 2 H2O (R00036, EC 4.2.1.24). Catalysed by porphobilinogen synthase: hemB (FOB66_10380).
(5) Porphobilinogen => Hydroxymethylbilane. 4 Porphobilinogen + H2O <=> Hydroxymethylbilane + 4 Ammonia (R00084, EC 2.5.1.61). Catalysed by hydroxymethylbilane synthase: hemC (FOB66_07810), hemC (FOB66_21980).
(6) Hydroxymethylbilane => Uroporphyrinogen III. Hydroxymethylbilane <=> Uroporphyrinogen III + H2O (R03165, EC 4.2.1.75). Catalysed by uroporphyrinogen-III synthase: FOB66_07815, FOB66_17090.
(7) Uroporphyrinogen III => Coproporphyrinogen III. Uroporphyrinogen III <=> Coproporphyrinogen III + 4 CO2 (R03197, EC 4.1.1.37). Catalysed by uroporphyrinogen decarboxylase: FOB66_20570.
(8) Coproporphyrinogen III => Protoporphyrinogen IX. Coproporphyrinogen III + Oxygen <=> Protoporphyrinogen IX + 2 CO2 + 2 H2O (R03220, EC 1.3.3.3). Catalysed by coproporphyrinogen III oxidase: hemF (FOB66_16095). Alternatively: Coproporphyrinogen III + 2 S-Adenosyl-L-methionine <=> Protoporphyrinogen IX + 2 CO2 + 2 L-Methionine + 2 5'-Deoxyadenosine (R06895, EC 1.3.98.3). Catalysed by oxygen-independent coproporphyrinogen III oxidase: hemN (FOB66_04885).
(9) Protoporphyrinogen IX => Protoporphyrin. Reaction R03222 or R09489 or R12605.
(10) Protoporphyrin => Heme. Protoporphyrin + Fe2+ <=> Heme + 2 H+ (R00310, EC 4.98.1.1). Catalysed by protoporphyrin/coproporphyrin ferrochelatase: hemH (FOB66_20255), FOB66_21985.

Riboflavin biosynthesis, plants and bacteria, GTP => riboflavin/FMN/FAD (module M00125, partly present)
(1) GTP => 2,5-Diamino-6-(5-phospho-D-ribosylamino)pyrimidin-4(3H)-one. GTP + 4 H2O <=> Formate + 2,5-Diamino-6-(5-phospho-D-ribosylamino)pyrimidin-4(3H)-one + 2 Orthophosphate (R00425, EC 3.5.4.25). Catalysed by GTP cyclohydrolase II: ribA (FOB66_21195); 3,4-dihydroxy 2-butanone 4-phosphate synthase / GTP cyclohydrolase II: ribB (FOB66_10415).
(2) 2,5-Diamino-6-(5-phospho-D-ribosylamino)pyrimidin-4(3H)-one => 5-Amino-6-(5'-phosphoribosylamino)uracil. 2,5-Diamino-6-(5-phospho-D-ribosylamino)pyrimidin-4(3H)-one + H2O <=> 5-Amino-6-(5'-phosphoribosylamino)uracil + Ammonia (R03459, EC 3.5.4.26). Catalysed by diaminohydroxyphosphoribosylaminopyrimidine deaminase / 5-amino-6-(5-phosphoribosylamino)uracil reductase: FOB66_08035, ribD (FOB66_10405).
(3) 5-Amino-6-(5'-phosphoribosylamino)uracil => 5-Amino-6-(5'-phospho-D-ribitylamino)uracil. 5-Amino-6-(5'-phospho-D-ribitylamino)uracil + NADP+ <=> 5-Amino-6-(5'-phosphoribosylamino)uracil + NADPH + H+ (R03458, EC 1.1.1.193). Catalysed by diaminohydroxyphosphoribosylaminopyrimidine deaminase / 5-amino-6-(5-phosphoribosylamino)uracil reductase: FOB66_08035, ribD.
(4) 5-Amino-6-(5'-phospho-D-ribitylamino)uracil => 5-Amino-6-(1-D-ribitylamino)uracil. Reaction R07280.
(5) New starting compound: D-Ribulose 5-phosphate => L-3,4-Dihydroxybutan-2-one 4-phosphate. D-Ribulose 5-phosphate <=> L-3,4-Dihydroxybutan-2-one 4-phosphate + Formate (R07281, EC 4.1.99.12). Catalysed by 3,4-dihydroxy 2-butanone 4-phosphate synthase: ribB (FOB66_12580); 3,4-dihydroxy 2-butanone 4-phosphate synthase / GTP cyclohydrolase II: ribB.
(6) 5-Amino-6-(1-D-ribitylamino)uracil + L-3,4-Dihydroxybutan-2-one 4-phosphate => 6,7-Dimethyl-8-(D-ribityl)lumazine. 5-Amino-6-(1-D-ribitylamino)uracil + L-3,4-Dihydroxybutan-2-one 4-phosphate <=> 6,7-Dimethyl-8-(D-ribityl)lumazine + 2 H2O + Orthophosphate (R04457, EC 2.5.1.78). Catalysed by 6,7-dimethyl-8-ribityllumazine synthase: ribH (FOB66_10420).
(7) 6,7-Dimethyl-8-(D-ribityl)lumazine => Riboflavin. 2 6,7-Dimethyl-8-(D-ribityl)lumazine <=> Riboflavin + 5-Amino-6-(1-D-ribitylamino)uracil (R00066, EC 2.5.1.9). Catalysed by riboflavin synthase: FOB66_10410.
(8) Riboflavin => FMN. ATP + Riboflavin <=> ADP + FMN (R00549, EC 2.7.1.26). Catalysed by riboflavin kinase / FMN adenylyltransferase: FOB66_13795.
(9) FMN => FAD. ATP + FMN <=> Diphosphate + FAD (R00161, EC 2.7.7.2). Catalysed by riboflavin kinase / FMN adenylyltransferase: FOB66_13795.

Pimeloyl-ACP biosynthesis, BioC-BioH pathway, malonyl-ACP => pimeloyl-ACP (module M00572, partly present)
(1) Malonyl-[acyl-carrier protein] => Malonyl-[acp] methyl ester. Reaction R09543.
(2) Malonyl-[acp] methyl ester => 3-Ketoglutaryl-[acp] methyl ester. Malonyl-[acp] methyl ester + Malonyl-[acyl-carrier protein] <=> 3-Ketoglutaryl-[acp] methyl ester + CO2 + Acyl-carrier protein (R10115, EC 2.3.1.179). Catalysed by 3-oxoacyl-[acyl-carrier-protein] synthase II: FOB66_07550, FOB66_07555, fabF (FOB66_13155).
